# Cardiolipin Biosynthesis CL(18:1(9Z)/16:1(9Z)/18:1(9Z)/22:5(7Z,10Z,13Z,16Z,19Z)) (SMP0094399, PW095420)

Organism: Rattus norvegicus
Category: Metabolic

## Description
Cardiolipin (CL) is an important component of the inner mitochondrial membrane where it constitutes about 20% of the total lipid composition. It is essential for the optimal function of numerous enzymes that are involved in mitochondrial energy metabolism (Wikipedia). Cardiolipin biosynthesis occurs mainly in the mitochondria, but there also exists an alternative synthesis route for CDP-diacylglycerol that takes place in the endoplasmic reticulum. This second route may supplement this pathway. All membrane-localized enzymes are coloured dark green in the image. First, dihydroxyacetone phosphate (or glycerone phosphate) from glycolysis is used by the cytosolic enzyme glycerol-3-phosphate dehydrogenase [NAD(+)] to synthesize sn-glycerol 3-phosphate. Second, the mitochondrial outer membrane enzyme glycerol-3-phosphate acyltransferase esterifies an acyl-group to the sn-1 position of sn-glycerol 3-phosphate to form 1-acyl-sn-glycerol 3-phosphate (lysophosphatidic acid or LPA). Third, the enzyme 1-acyl-sn-glycerol-3-phosphate acyltransferase converts LPA into phosphatidic acid (PA or 1,2-diacyl-sn-glycerol 3-phosphate) by esterifying an acyl-group to the sn-2 position of the glycerol backbone. PA is then transferred to the inner mitochondrial membrane to continue cardiolipin synthesis. Fourth, magnesium-dependent phosphatidate cytidylyltransferase catalyzes the conversion of PA into CDP-diacylglycerol. Fifth, CDP-diacylglycerol--glycerol-3-phosphate 3-phosphatidyltransferase synthesizes phosphatidylglycerophosphate (PGP). Sixth, phosphatidylglycerophosphatase and protein-tyrosine phosphatase dephosphorylates PGP to form phosphatidylglycerol (PG). Last, cardiolipin synthase catalyzes the synthesis of cardiolipin by transferring a phosphatidyl group from a second CDP-diacylglycerol to PG. It requires a divalent metal cation cofactor.

## Reactions and transport
1. NADH + Dihydroxyacetone phosphate + Hydrogen Ion => NAD + Glycerol 3-phosphate; catalysed by Glycerol-3-phosphate dehydrogenase [NAD(+)], cytoplasmic (Gpd1l)
2. Oleoyl-CoA + Glycerol 3-phosphate => Coenzyme A + LPA(18:1(9Z)/0:0); catalysed by Glycerol-3-phosphate acyltransferase 2, mitochondrial (Gpat2)
3. LPA(18:1(9Z)/0:0) + Palmitoleyl-CoA => Coenzyme A + PA(18:1(9Z)/16:1(9Z)); catalysed by 1-acylglycerol-3-phosphate O-acyltransferase 1
4. Transport: PA(18:1(9Z)/16:1(9Z)) [Mitochondrial Outer Membrane] => PA(18:1(9Z)/16:1(9Z)) [Mitochondrial Inner Membrane]
5. PA(18:1(9Z)/16:1(9Z)) + Cytidine triphosphate => CDP-DG(18:1(9Z)/16:1(9Z)) + Pyrophosphate; catalysed by Phosphatidate cytidylyltransferase (Cds2); EC 2.7.7.41
6. CDP-DG(18:1(9Z)/16:1(9Z)) + Glycerol 3-phosphate => Cytidine monophosphate + PGP(18:1(9Z)/16:1(9Z)); catalysed by CDP-diacylglycerol--glycerol-3-phosphate 3-phosphatidyltransferase (Pgs1); EC 2.7.8.5
7. PGP(18:1(9Z)/16:1(9Z)) + Water => PG(18:1(9Z)/16:1(9Z)) + Phosphate; catalysed by Phosphatidylglycerophosphatase and protein-tyrosine phosphatase 1 (Ptpmt1)
8. CDP-DG(18:1(9Z)/22:5(7Z,10Z,13Z,16Z,19Z)) + PG(18:1(9Z)/16:1(9Z)) => Cytidine monophosphate + CL(18:1(9Z)/16:1(9Z)/18:1(9Z)/22:5(7Z,10Z,13Z,16Z,19Z)); catalysed by Cardiolipin synthase (CMP-forming) (Crls1)

## Linked pathways
Glycolysis via Dihydroxyacetone phosphate

## Proteins
Phosphatidate cytidylyltransferase (Cds2, G3V8W2); Phosphatidylglycerophosphatase and protein-tyrosine phosphatase 1 (Ptpmt1, G3V7B6); CDP-diacylglycerol--glycerol-3-phosphate 3-phosphatidyltransferase (Pgs1, D4A5W8); Cardiolipin synthase (CMP-forming) (Crls1, Q5U2V5); Glycerol-3-phosphate dehydrogenase [NAD(+)] (Gpd1l, D3ZAP9); Glycerol-3-phosphate acyltransferase 2, mitochondrial (Gpat2, D3ZI76); 1-acylglycerol-3-phosphate O-acyltransferase 1

## Metabolites
CDP-DG(18:1(9Z)/16:1(9Z)); CDP-DG(18:1(9Z)/22:5(7Z,10Z,13Z,16Z,19Z)); CL(18:1(9Z)/16:1(9Z)/18:1(9Z)/22:5(7Z,10Z,13Z,16Z,19Z)); Coenzyme A; Cytidine monophosphate; Cytidine triphosphate; Dihydroxyacetone phosphate; Glycerol 3-phosphate; Hydrogen Ion; LPA(18:1(9Z)/0:0); NAD; NADH; Oleoyl-CoA; PA(18:1(9Z)/16:1(9Z)); PG(18:1(9Z)/16:1(9Z)); PGP(18:1(9Z)/16:1(9Z)); Palmitoleyl-CoA; Phosphate; Pyrophosphate; Water